Thiomicrospira denitrificans ATCC 33889 SEED model (ModelSEED/ProjectNotebooks): Biotin biosynthesis
Organism: Sulfurimonas denitrificans DSM 1251
4 reactions and 4 genes.

reaction | equation | compartment | EC | gene rule | PMID
6-Carboxyhexanoyl-CoA:L-alanine C-carboxyhexanoyltransferase | L-Alanine + H+ + Pimeloyl-CoA → CoA + CO2 + 8-Amino-7-oxononanoate | cytosol | 2.3.1.47 | peg.309 | -
S-Adenosyl-L-methionine:8-amino-7-oxononanoate aminotransferase | S-Adenosyl-L-methionine + 8-Amino-7-oxononanoate ⇌ 7-8-Diaminononanoate + S-Adenosyl-4-methylthio-2-oxobutanoate | cytosol | 2.6.1.62 | peg.514 | -
7,8-Diaminononanoate:carbon-dioxide cyclo-ligase | ATP + CO2 + 7-8-Diaminononanoate → ADP + Phosphate + 3 H+ + Dethiobiotin | cytosol | 6.3.3.3 | peg.1650 | -
Biotin:CoA ligase (AMP-forming) | PPi + Biotinyl-5-AMP → ATP + H+ + BIOT | cytosol | 6.2.1.11 | peg.701 | -